Lysine biosynthesis in an organism or community that the file does not name
Subsystem of SRR9220741.asm1 (Gibbons-Lab/2021_microbiome_course_data), a genome-scale metabolic model of an organism or community that the file does not name. It holds 4 reactions and 3 genes.
The model file names no subsystems; reactions are grouped by the subsystem or pathway that their identifiers have in BiGG, VMH, KEGG or MetaCyc, so a group may be only a fragment of its pathway.

1. Dihydrodipicolinate reductase (NADH) reversible (DHDPRx_r), EC 1.3.1.26
   2,3-Dihydrodipicolinate + H+ + NADH -> NAD+ + 2,3,4,5-Tetrahydrodipicolinate  (cytosol)
   Genes: k141_18_9

2. L-2,3,4,5-tetrahydrodipicolinate N2-acetyltransferase (THPAT), EC 2.3.1.-, 2.3.1.89
   Acetyl-CoA + H2O + 2,3,4,5-Tetrahydrodipicolinate <-> CoA + N-Acetyl-L-2-amino-6-oxopimelate  (cytosol)

3. E N-acetyl-L,L-diaminopimelate aminotransferase (ADAPAT), EC 2.6.1.-
   L-Glutamate + N-Acetyl-L-2-amino-6-oxopimelate <-> 2-Oxoglutarate + N6-Acetyl-LL-2,6-diaminoheptanedioate  (cytosol)
   Genes: k141_21_28

4. N-acetyl-L,L-diaminopimelate deacetylase (DAPDA), EC 3.5.1.47
   H2O + N6-Acetyl-LL-2,6-diaminoheptanedioate <-> LL-2,6-Diaminoheptanedioate + Acetate  (cytosol)
   Genes: k141_35_151